One subsystem of modelKMX_PH20 (edkerk/pcSecYeastSpecies), a genome-scale metabolic model of an organism or community that the file does not name: 21473 reactions and 269 genes (part 86 of 102).
The model file names no subsystems; reactions are grouped by the subsystem or pathway that their identifiers have in BiGG, VMH, KEGG or MetaCyc, so a group may be only a fragment of its pathway.

- H+ [extracellular] + nitric oxide [cytoplasm] -> H+ [cytoplasm] + nitric oxide [extracellular]. antiport: H+ vs nitric oxide [e]<=>[c], encoded by KLMA_20544.
- H+ [cytoplasm] + nitric oxide [extracellular] -> H+ [extracellular] + nitric oxide [cytoplasm]. antiport: H+ vs nitric oxide [e]<=>[c], encoded by KLMA_20151.
- H+ [extracellular] + nitric oxide [cytoplasm] -> H+ [cytoplasm] + nitric oxide [extracellular]. antiport: H+ vs nitric oxide [e]<=>[c], encoded by KLMA_20151.
- H+ [cytoplasm] + nitric oxide [extracellular] -> H+ [extracellular] + nitric oxide [cytoplasm]. antiport: H+ vs nitric oxide [e]<=>[c], encoded by KLMA_80174.
- H+ [extracellular] + nitric oxide [cytoplasm] -> H+ [cytoplasm] + nitric oxide [extracellular]. antiport: H+ vs nitric oxide [e]<=>[c], encoded by KLMA_80174.
- H+ [cytoplasm] + nitric oxide [extracellular] -> H+ [extracellular] + nitric oxide [cytoplasm]. antiport: H+ vs nitric oxide [e]<=>[c], encoded by KLMA_40084.
- H+ [extracellular] + nitric oxide [cytoplasm] -> H+ [cytoplasm] + nitric oxide [extracellular]. antiport: H+ vs nitric oxide [e]<=>[c], encoded by KLMA_40084.
- H+ [cytoplasm] + nitric oxide [extracellular] -> H+ [extracellular] + nitric oxide [cytoplasm]. antiport: H+ vs nitric oxide [e]<=>[c], encoded by KLMA_50139.
- H+ [extracellular] + nitric oxide [cytoplasm] -> H+ [cytoplasm] + nitric oxide [extracellular]. antiport: H+ vs nitric oxide [e]<=>[c], encoded by KLMA_50139.
- H+ [cytoplasm] + nitric oxide [extracellular] -> H+ [extracellular] + nitric oxide [cytoplasm]. antiport: H+ vs nitric oxide [e]<=>[c], encoded by KLMA_10519.
- H+ [extracellular] + nitric oxide [cytoplasm] -> H+ [cytoplasm] + nitric oxide [extracellular]. antiport: H+ vs nitric oxide [e]<=>[c], encoded by KLMA_10519.
- H+ [cytoplasm] + nitric oxide [extracellular] -> H+ [extracellular] + nitric oxide [cytoplasm]. antiport: H+ vs nitric oxide [e]<=>[c], encoded by KLMA_10008.
- H+ [extracellular] + nitric oxide [cytoplasm] -> H+ [cytoplasm] + nitric oxide [extracellular]. antiport: H+ vs nitric oxide [e]<=>[c], encoded by KLMA_10008.
- H+ [cytoplasm] + nitric oxide [extracellular] -> H+ [extracellular] + nitric oxide [cytoplasm]. antiport: H+ vs nitric oxide [e]<=>[c], encoded by KLMA_10010.
- H+ [extracellular] + nitric oxide [cytoplasm] -> H+ [cytoplasm] + nitric oxide [extracellular]. antiport: H+ vs nitric oxide [e]<=>[c], encoded by KLMA_10010.
- H+ [cytoplasm] + nitric oxide [extracellular] -> H+ [extracellular] + nitric oxide [cytoplasm]. antiport: H+ vs nitric oxide [e]<=>[c], encoded by KLMA_40087.
- H+ [extracellular] + nitric oxide [cytoplasm] -> H+ [cytoplasm] + nitric oxide [extracellular]. antiport: H+ vs nitric oxide [e]<=>[c], encoded by KLMA_40087.
- H+ [cytoplasm] + nitric oxide [extracellular] -> H+ [extracellular] + nitric oxide [cytoplasm]. antiport: H+ vs nitric oxide [e]<=>[c], encoded by KLMA_10789.
- H+ [extracellular] + nitric oxide [cytoplasm] -> H+ [cytoplasm] + nitric oxide [extracellular]. antiport: H+ vs nitric oxide [e]<=>[c], encoded by KLMA_10789.
- H+ [cytoplasm] + nitric oxide [extracellular] -> H+ [extracellular] + nitric oxide [cytoplasm]. antiport: H+ vs nitric oxide [e]<=>[c], encoded by KLMA_40627.
- H+ [extracellular] + nitric oxide [cytoplasm] -> H+ [cytoplasm] + nitric oxide [extracellular]. antiport: H+ vs nitric oxide [e]<=>[c], encoded by KLMA_40627.
- H+ [cytoplasm] + nitric oxide [extracellular] -> H+ [extracellular] + nitric oxide [cytoplasm]. antiport: H+ vs nitric oxide [e]<=>[c], encoded by KLMA_80071.
- H+ [extracellular] + nitric oxide [cytoplasm] -> H+ [cytoplasm] + nitric oxide [extracellular]. antiport: H+ vs nitric oxide [e]<=>[c], encoded by KLMA_80071.
- H+ [cytoplasm] + nitric oxide [extracellular] -> H+ [extracellular] + nitric oxide [cytoplasm]. antiport: H+ vs nitric oxide [e]<=>[c], encoded by KLMA_10009.
- H+ [extracellular] + nitric oxide [cytoplasm] -> H+ [cytoplasm] + nitric oxide [extracellular]. antiport: H+ vs nitric oxide [e]<=>[c], encoded by KLMA_10009.
- nitric oxide [cytoplasm] -> nitric oxide [extracellular]. diffusion: nitric oxide [c]=>[e], encoded by KLMA_40152.
- nitric oxide [cytoplasm] -> nitric oxide [extracellular]. diffusion: nitric oxide [c]=>[e], encoded by KLMA_10689.
- nitric oxide [cytoplasm] -> nitric oxide [extracellular]. diffusion: nitric oxide [c]=>[e], encoded by KLMA_50112.
- nitric oxide [cytoplasm] -> nitric oxide [extracellular]. diffusion: nitric oxide [c]=>[e], encoded by KLMA_70218.
- nitric oxide [cytoplasm] -> nitric oxide [extracellular]. diffusion: nitric oxide [c]=>[e], encoded by KLMA_10527.
- nitric oxide [cytoplasm] -> nitric oxide [extracellular]. diffusion: nitric oxide [c]=>[e], encoded by KLMA_80235.
- ATP [cytoplasm] + H2O [cytoplasm] + palmitate [cytoplasm] -> H+ [cytoplasm] + ADP [cytoplasm] + phosphate [cytoplasm] + palmitate [extracellular]. active diffusion: palmitate [c]=>[e], encoded by KLMA_20644.
- ATP [cytoplasm] + H2O [cytoplasm] + palmitate [extracellular] -> H+ [cytoplasm] + ADP [cytoplasm] + phosphate [cytoplasm] + palmitate [cytoplasm]. active diffusion: palmitate [m]=>[c], encoded by KLMA_20193.
- ATP [cytoplasm] + H2O [cytoplasm] + palmitate [cytoplasm] -> H+ [cytoplasm] + ADP [cytoplasm] + phosphate [cytoplasm] + palmitate [extracellular]. active diffusion: palmitate [c]=>[e], encoded by KLMA_50118.
- ATP [cytoplasm] + H2O [cytoplasm] + palmitate [cytoplasm] -> H+ [cytoplasm] + ADP [cytoplasm] + phosphate [cytoplasm] + palmitate [extracellular]. active diffusion: palmitate [c]=>[e], encoded by KLMA_70191.
- ATP [cytoplasm] + H2O [cytoplasm] + palmitate [cytoplasm] -> H+ [cytoplasm] + ADP [cytoplasm] + phosphate [cytoplasm] + palmitate [extracellular]. active diffusion: palmitate [c]=>[e], encoded by KLMA_10710.
- ATP [cytoplasm] + H2O [cytoplasm] + palmitate [cytoplasm] -> H+ [cytoplasm] + ADP [cytoplasm] + phosphate [cytoplasm] + palmitate [extracellular]. active diffusion: palmitate [c]=>[e], encoded by KLMA_50290.
- H2O [mitochondrion] + ATP [mitochondrion] + palmitate [cytoplasm] -> H+ [mitochondrion] + ADP [mitochondrion] + phosphate [mitochondrion] + palmitate [mitochondrion]. active diffusion: palmitate [c]=>[m], encoded by KLMA_10257.
- H2O [mitochondrion] + ATP [mitochondrion] + palmitate [mitochondrion] -> H+ [mitochondrion] + ADP [mitochondrion] + phosphate [mitochondrion] + palmitate [cytoplasm]. active diffusion: palmitate [m]=>[c], encoded by KLMA_80322.
- H2O [mitochondrion] + ATP [mitochondrion] + palmitate [cytoplasm] -> H+ [mitochondrion] + ADP [mitochondrion] + phosphate [mitochondrion] + palmitate [mitochondrion]. active diffusion: palmitate [c]=>[m], encoded by KLMA_70251.
- H2O [mitochondrion] + ATP [mitochondrion] + palmitate [mitochondrion] -> H+ [mitochondrion] + ADP [mitochondrion] + phosphate [mitochondrion] + palmitate [cytoplasm]. active diffusion: palmitate [m]=>[c], encoded by KLMA_10811.
- H2O [mitochondrion] + ATP [mitochondrion] + palmitate [cytoplasm] -> H+ [mitochondrion] + ADP [mitochondrion] + phosphate [mitochondrion] + palmitate [mitochondrion]. active diffusion: palmitate [c]=>[m], encoded by KLMA_40573.
- H2O [mitochondrion] + ATP [mitochondrion] + palmitate [mitochondrion] -> H+ [mitochondrion] + ADP [mitochondrion] + phosphate [mitochondrion] + palmitate [cytoplasm]. active diffusion: palmitate [m]=>[c], encoded by KLMA_20093.
- palmitate [cytoplasm] -> palmitate [mitochondrion]. diffusion: palmitate [c]=>[m], encoded by KLMA_60104.
- H2O [mitochondrion] + ATP [mitochondrion] + palmitate [mitochondrion] -> H+ [mitochondrion] + ADP [mitochondrion] + phosphate [mitochondrion] + palmitate [cytoplasm]. active diffusion: palmitate [m]=>[c], encoded by KLMA_50087.
- palmitate [cytoplasm] -> palmitate [mitochondrion]. diffusion: palmitate [m]<=>[c], encoded by KLMA_50482.
- H2O [mitochondrion] + ATP [mitochondrion] + palmitate [mitochondrion] -> H+ [mitochondrion] + ADP [mitochondrion] + phosphate [mitochondrion] + palmitate [cytoplasm]. active diffusion: palmitate [m]=>[c], encoded by KLMA_10353.
- H2O [mitochondrion] + ATP [mitochondrion] + palmitate [mitochondrion] -> H+ [mitochondrion] + ADP [mitochondrion] + phosphate [mitochondrion] + palmitate [cytoplasm]. active diffusion: palmitate [m]=>[c], encoded by KLMA_60294.
- H2O [mitochondrion] + ATP [mitochondrion] + palmitate [mitochondrion] -> H+ [mitochondrion] + ADP [mitochondrion] + phosphate [mitochondrion] + palmitate [cytoplasm]. active diffusion: palmitate [m]=>[c], encoded by KLMA_50195.
- H2O [mitochondrion] + ATP [mitochondrion] + palmitate [mitochondrion] -> H+ [mitochondrion] + ADP [mitochondrion] + phosphate [mitochondrion] + palmitate [cytoplasm]. active diffusion: palmitate [m]=>[c], encoded by KLMA_20731.
- H2O [mitochondrion] + ATP [mitochondrion] + palmitate [mitochondrion] -> H+ [mitochondrion] + ADP [mitochondrion] + phosphate [mitochondrion] + palmitate [cytoplasm]. active diffusion: palmitate [m]=>[c], encoded by KLMA_70202.
- H2O [mitochondrion] + ATP [mitochondrion] + palmitate [mitochondrion] -> H+ [mitochondrion] + ADP [mitochondrion] + phosphate [mitochondrion] + palmitate [cytoplasm]. active diffusion: palmitate [m]=>[c], encoded by KLMA_40309.
- H2O [mitochondrion] + ATP [mitochondrion] + palmitate [mitochondrion] -> H+ [mitochondrion] + ADP [mitochondrion] + phosphate [mitochondrion] + palmitate [cytoplasm]. active diffusion: palmitate [m]=>[c], encoded by KLMA_40459.
- H2O [mitochondrion] + ATP [mitochondrion] + palmitate [mitochondrion] -> H+ [mitochondrion] + ADP [mitochondrion] + phosphate [mitochondrion] + palmitate [cytoplasm]. active diffusion: palmitate [m]=>[c], encoded by KLMA_30456.
- H2O [mitochondrion] + ATP [mitochondrion] + palmitate [mitochondrion] -> H+ [mitochondrion] + ADP [mitochondrion] + phosphate [mitochondrion] + palmitate [cytoplasm]. active diffusion: palmitate [m]=>[c], encoded by KLMA_40511.
- H2O [mitochondrion] + ATP [mitochondrion] + palmitate [mitochondrion] -> H+ [mitochondrion] + ADP [mitochondrion] + phosphate [mitochondrion] + palmitate [cytoplasm]. active diffusion: palmitate [m]=>[c], encoded by KLMA_60198.
- H2O [mitochondrion] + ATP [mitochondrion] + palmitate [mitochondrion] -> H+ [mitochondrion] + ADP [mitochondrion] + phosphate [mitochondrion] + palmitate [cytoplasm]. active diffusion: palmitate [m]=>[c], encoded by KLMA_70295.
- H2O [mitochondrion] + ATP [mitochondrion] + palmitate [mitochondrion] -> H+ [mitochondrion] + ADP [mitochondrion] + phosphate [mitochondrion] + palmitate [cytoplasm]. active diffusion: palmitate [m]=>[c], encoded by KLMA_20626.
- H2O [mitochondrion] + ATP [mitochondrion] + palmitate [mitochondrion] -> H+ [mitochondrion] + ADP [mitochondrion] + phosphate [mitochondrion] + palmitate [cytoplasm]. active diffusion: palmitate [m]=>[c], encoded by KLMA_80337.
- H2O [mitochondrion] + ATP [mitochondrion] + palmitate [mitochondrion] -> H+ [mitochondrion] + ADP [mitochondrion] + phosphate [mitochondrion] + palmitate [cytoplasm]. active diffusion: palmitate [m]=>[c], encoded by KLMA_50550.
- H2O [mitochondrion] + ATP [mitochondrion] + palmitate [mitochondrion] -> H+ [mitochondrion] + ADP [mitochondrion] + phosphate [mitochondrion] + palmitate [cytoplasm]. active diffusion: palmitate [m]=>[c], encoded by KLMA_20424.
- palmitate [mitochondrion] -> palmitate [cytoplasm]. diffusion: palmitate [m]<=>[c], encoded by KLMA_50482.
- palmitate [mitochondrion] -> palmitate [cytoplasm]. diffusion: palmitate [m]=>[c], encoded by KLMA_20433.
- ATP [cytoplasm] + H2O [cytoplasm] + succinate [cytoplasm] -> H+ [cytoplasm] + ADP [cytoplasm] + phosphate [cytoplasm] + succinate [extracellular]. active diffusion: succinate [c]=>[e], encoded by KLMA_20471.
- ATP [cytoplasm] + H2O [cytoplasm] + succinate [extracellular] -> H+ [cytoplasm] + ADP [cytoplasm] + phosphate [cytoplasm] + succinate [cytoplasm]. active diffusion: succinate [e]=>[c], encoded by KLMA_10655.
- ATP [cytoplasm] + H2O [cytoplasm] + succinate [cytoplasm] -> H+ [cytoplasm] + ADP [cytoplasm] + phosphate [cytoplasm] + succinate [extracellular]. active diffusion: succinate [c]=>[e], encoded by KLMA_10655.
- ATP [cytoplasm] + H2O [cytoplasm] + succinate [extracellular] -> H+ [cytoplasm] + ADP [cytoplasm] + phosphate [cytoplasm] + succinate [cytoplasm]. active diffusion: succinate [e]=>[c], encoded by KLMA_40244.
- ATP [cytoplasm] + H2O [cytoplasm] + succinate [cytoplasm] -> H+ [cytoplasm] + ADP [cytoplasm] + phosphate [cytoplasm] + succinate [extracellular]. active diffusion: succinate [c]=>[e], encoded by KLMA_40244.
- ATP [cytoplasm] + H2O [cytoplasm] + succinate [extracellular] -> H+ [cytoplasm] + ADP [cytoplasm] + phosphate [cytoplasm] + succinate [cytoplasm]. active diffusion: succinate [e]=>[c], encoded by KLMA_40245.
- ATP [cytoplasm] + H2O [cytoplasm] + succinate [cytoplasm] -> H+ [cytoplasm] + ADP [cytoplasm] + phosphate [cytoplasm] + succinate [extracellular]. active diffusion: succinate [c]=>[e], encoded by KLMA_40245.
- ATP [cytoplasm] + H2O [cytoplasm] + succinate [extracellular] -> H+ [cytoplasm] + ADP [cytoplasm] + phosphate [cytoplasm] + succinate [cytoplasm]. active diffusion: succinate [e]=>[c], encoded by KLMA_10653.
- ATP [cytoplasm] + H2O [cytoplasm] + succinate [cytoplasm] -> H+ [cytoplasm] + ADP [cytoplasm] + phosphate [cytoplasm] + succinate [extracellular]. active diffusion: succinate [c]=>[e], encoded by KLMA_10653.
- (S)-malate [cytoplasm] + succinate [extracellular] -> succinate [cytoplasm] + (S)-malate [extracellular]. symport: (S)-malate, succinate [e]<=>[c], encoded by KLMA_30093.
- fumarate [cytoplasm] + (S)-malate [extracellular] -> (S)-malate [cytoplasm] + fumarate [extracellular]. symport: (S)-malate, fumarate [e]<=>[c], encoded by KLMA_30093.
- (S)-malate [cytoplasm] + fumarate [extracellular] -> fumarate [cytoplasm] + (S)-malate [extracellular]. symport: (S)-malate, fumarate [e]<=>[c], encoded by KLMA_30093.
- fumarate [cytoplasm] + (S)-malate [extracellular] -> (S)-malate [cytoplasm] + fumarate [extracellular]. symport: (S)-malate, fumarate [e]<=>[c], encoded by KLMA_20795.
- (S)-malate [cytoplasm] + fumarate [extracellular] -> fumarate [cytoplasm] + (S)-malate [extracellular]. symport: (S)-malate, fumarate [e]<=>[c], encoded by KLMA_20795.
- oxaloacetate [cytoplasm] + (S)-malate [extracellular] -> (S)-malate [cytoplasm] + oxaloacetate [extracellular]. symport: (S)-malate, oxaloacetate [e]<=>[c], encoded by KLMA_30093.
- (S)-malate [cytoplasm] + oxaloacetate [extracellular] -> oxaloacetate [cytoplasm] + (S)-malate [extracellular]. symport: (S)-malate, oxaloacetate [e]<=>[c], encoded by KLMA_30093.
- oxaloacetate [cytoplasm] + (S)-malate [extracellular] -> (S)-malate [cytoplasm] + oxaloacetate [extracellular]. symport: (S)-malate, oxaloacetate [e]<=>[c], encoded by KLMA_20795.
- (S)-malate [cytoplasm] + oxaloacetate [extracellular] -> oxaloacetate [cytoplasm] + (S)-malate [extracellular]. symport: (S)-malate, oxaloacetate [e]<=>[c], encoded by KLMA_20795.
- succinate [cytoplasm] + (S)-malate [extracellular] -> (S)-malate [cytoplasm] + succinate [extracellular]. symport: (S)-malate, succinate [e]<=>[c], encoded by KLMA_30093.
- (S)-malate [cytoplasm] + succinate [extracellular] -> succinate [cytoplasm] + (S)-malate [extracellular]. symport: (S)-malate, succinate [e]<=>[c], encoded by KLMA_20795.
- succinate [cytoplasm] + (S)-malate [extracellular] -> (S)-malate [cytoplasm] + succinate [extracellular]. symport: (S)-malate, succinate [e]<=>[c], encoded by KLMA_20795.
- (S)-malate [cytoplasm] + 2-oxoglutarate [extracellular] -> 2-oxoglutarate [cytoplasm] + (S)-malate [extracellular]. antiport: (S)-malate vs 2-oxoglutarate [e]<=>[c], encoded by KLMA_70354.
- 2-oxoglutarate [cytoplasm] + (S)-malate [extracellular] -> (S)-malate [cytoplasm] + 2-oxoglutarate [extracellular]. antiport: (S)-malate vs 2-oxoglutarate [e]<=>[c], encoded by KLMA_70354.
- (S)-malate [cytoplasm] + 2-oxoglutarate [extracellular] -> 2-oxoglutarate [cytoplasm] + (S)-malate [extracellular]. antiport: (S)-malate vs 2-oxoglutarate [e]<=>[c], encoded by KLMA_60531.
- 2-oxoglutarate [cytoplasm] + (S)-malate [extracellular] -> (S)-malate [cytoplasm] + 2-oxoglutarate [extracellular]. antiport: (S)-malate vs 2-oxoglutarate [e]<=>[c], encoded by KLMA_60531.
- (S)-malate [cytoplasm] + 2-oxoglutarate [extracellular] -> 2-oxoglutarate [cytoplasm] + (S)-malate [extracellular]. antiport: (S)-malate vs 2-oxoglutarate [e]<=>[c], encoded by KLMA_30093.
- 2-oxoglutarate [cytoplasm] + (S)-malate [extracellular] -> (S)-malate [cytoplasm] + 2-oxoglutarate [extracellular]. antiport: (S)-malate vs 2-oxoglutarate [e]<=>[c], encoded by KLMA_30093.
- (S)-malate [cytoplasm] + 2-oxoglutarate [extracellular] -> 2-oxoglutarate [cytoplasm] + (S)-malate [extracellular]. antiport: (S)-malate vs 2-oxoglutarate [e]<=>[c], encoded by KLMA_20795.
- 2-oxoglutarate [cytoplasm] + (S)-malate [extracellular] -> (S)-malate [cytoplasm] + 2-oxoglutarate [extracellular]. antiport: (S)-malate vs 2-oxoglutarate [e]<=>[c], encoded by KLMA_20795.
- (S)-malate [cytoplasm] + H+ [extracellular] + citrate [extracellular] -> H+ [cytoplasm] + citrate [cytoplasm] + (S)-malate [extracellular]. antiport: (S)-malate vs citrate, H+ [e]<=>[c], encoded by KLMA_80068.
- H+ [cytoplasm] + citrate [cytoplasm] + (S)-malate [extracellular] -> (S)-malate [cytoplasm] + H+ [extracellular] + citrate [extracellular]. antiport: (S)-malate vs citrate, H+ [e]<=>[c], encoded by KLMA_80068.
- (S)-malate [cytoplasm] + H+ [extracellular] + citrate [extracellular] -> H+ [cytoplasm] + citrate [cytoplasm] + (S)-malate [extracellular]. antiport: (S)-malate vs citrate, H+ [e]<=>[c], encoded by KLMA_70354.
- H+ [cytoplasm] + citrate [cytoplasm] + (S)-malate [extracellular] -> (S)-malate [cytoplasm] + H+ [extracellular] + citrate [extracellular]. antiport: (S)-malate vs citrate, H+ [e]<=>[c], encoded by KLMA_70354.
- (S)-malate [cytoplasm] + H+ [extracellular] + citrate [extracellular] -> H+ [cytoplasm] + citrate [cytoplasm] + (S)-malate [extracellular]. antiport: (S)-malate vs citrate, H+ [e]<=>[c], encoded by KLMA_60531.
- H+ [cytoplasm] + citrate [cytoplasm] + (S)-malate [extracellular] -> (S)-malate [cytoplasm] + H+ [extracellular] + citrate [extracellular]. antiport: (S)-malate vs citrate, H+ [e]<=>[c], encoded by KLMA_60531.
- (S)-malate [cytoplasm] + H+ [extracellular] + citrate [extracellular] -> H+ [cytoplasm] + citrate [cytoplasm] + (S)-malate [extracellular]. antiport: (S)-malate vs citrate, H+ [e]<=>[c], encoded by KLMA_80106.
- H+ [cytoplasm] + citrate [cytoplasm] + (S)-malate [extracellular] -> (S)-malate [cytoplasm] + H+ [extracellular] + citrate [extracellular]. antiport: (S)-malate vs citrate, H+ [e]<=>[c], encoded by KLMA_80106.
- (S)-malate [cytoplasm] + H+ [extracellular] + citrate [extracellular] -> H+ [cytoplasm] + citrate [cytoplasm] + (S)-malate [extracellular]. antiport: (S)-malate vs citrate, H+ [e]<=>[c], encoded by KLMA_60041.
- H+ [cytoplasm] + citrate [cytoplasm] + (S)-malate [extracellular] -> (S)-malate [cytoplasm] + H+ [extracellular] + citrate [extracellular]. antiport: (S)-malate vs citrate, H+ [e]<=>[c], encoded by KLMA_60041.
- (S)-malate [cytoplasm] + H+ [extracellular] + citrate [extracellular] -> H+ [cytoplasm] + citrate [cytoplasm] + (S)-malate [extracellular]. antiport: (S)-malate vs citrate, H+ [e]<=>[c], encoded by KLMA_30093.
- H+ [cytoplasm] + citrate [cytoplasm] + (S)-malate [extracellular] -> (S)-malate [cytoplasm] + H+ [extracellular] + citrate [extracellular]. antiport: (S)-malate vs citrate, H+ [e]<=>[c], encoded by KLMA_30093.
- (S)-malate [cytoplasm] + H+ [extracellular] + citrate [extracellular] -> H+ [cytoplasm] + citrate [cytoplasm] + (S)-malate [extracellular]. antiport: (S)-malate vs citrate, H+ [e]<=>[c], encoded by KLMA_20795.
- H+ [cytoplasm] + citrate [cytoplasm] + (S)-malate [extracellular] -> (S)-malate [cytoplasm] + H+ [extracellular] + citrate [extracellular]. antiport: (S)-malate vs citrate, H+ [e]<=>[c], encoded by KLMA_20795.
- (S)-malate [cytoplasm] + H+ [extracellular] + citrate [extracellular] -> H+ [cytoplasm] + citrate [cytoplasm] + (S)-malate [extracellular]. antiport: (S)-malate vs citrate, H+ [e]<=>[c], encoded by KLMA_20485.
- H+ [cytoplasm] + citrate [cytoplasm] + (S)-malate [extracellular] -> (S)-malate [cytoplasm] + H+ [extracellular] + citrate [extracellular]. antiport: (S)-malate vs citrate, H+ [e]<=>[c], encoded by KLMA_20485.
- (S)-malate [cytoplasm] + H+ [extracellular] + citrate [extracellular] -> H+ [cytoplasm] + citrate [cytoplasm] + (S)-malate [extracellular]. antiport: (S)-malate vs citrate, H+ [e]<=>[c], encoded by KLMA_20592.
- H+ [cytoplasm] + citrate [cytoplasm] + (S)-malate [extracellular] -> (S)-malate [cytoplasm] + H+ [extracellular] + citrate [extracellular]. antiport: (S)-malate vs citrate, H+ [e]<=>[c], encoded by KLMA_20592.
- (S)-malate [cytoplasm] + H+ [extracellular] + citrate [extracellular] -> H+ [cytoplasm] + citrate [cytoplasm] + (S)-malate [extracellular]. antiport: (S)-malate vs citrate, H+ [e]<=>[c], encoded by KLMA_50433.
- H+ [cytoplasm] + citrate [cytoplasm] + (S)-malate [extracellular] -> (S)-malate [cytoplasm] + H+ [extracellular] + citrate [extracellular]. antiport: (S)-malate vs citrate, H+ [e]<=>[c], encoded by KLMA_50433.
- (S)-malate [cytoplasm] + H+ [extracellular] -> H+ [cytoplasm] + (S)-malate [extracellular]. antiport: (S)-malate vs H+ [e]<=>[c], encoded by KLMA_70354.
- H+ [cytoplasm] + (S)-malate [extracellular] -> (S)-malate [cytoplasm] + H+ [extracellular]. antiport: (S)-malate vs H+ [e]<=>[c], encoded by KLMA_70354.
- (S)-malate [cytoplasm] + H+ [extracellular] -> H+ [cytoplasm] + (S)-malate [extracellular]. antiport: (S)-malate vs H+ [e]<=>[c], encoded by KLMA_60531.
- H+ [cytoplasm] + (S)-malate [extracellular] -> (S)-malate [cytoplasm] + H+ [extracellular]. antiport: (S)-malate vs H+ [e]<=>[c], encoded by KLMA_60531.
- (S)-malate [cytoplasm] + H+ [extracellular] -> H+ [cytoplasm] + (S)-malate [extracellular]. antiport: (S)-malate vs H+ [e]<=>[c], encoded by KLMA_60041.
- H+ [cytoplasm] + (S)-malate [extracellular] -> (S)-malate [cytoplasm] + H+ [extracellular]. antiport: (S)-malate vs H+ [e]<=>[c], encoded by KLMA_60041.
- (S)-malate [cytoplasm] + H+ [extracellular] -> H+ [cytoplasm] + (S)-malate [extracellular]. antiport: (S)-malate vs H+ [e]<=>[c], encoded by KLMA_30093.
- H+ [cytoplasm] + (S)-malate [extracellular] -> (S)-malate [cytoplasm] + H+ [extracellular]. antiport: (S)-malate vs H+ [e]<=>[c], encoded by KLMA_30093.
- (S)-malate [cytoplasm] + H+ [extracellular] -> H+ [cytoplasm] + (S)-malate [extracellular]. antiport: (S)-malate vs H+ [e]<=>[c], encoded by KLMA_20795.
- H+ [cytoplasm] + (S)-malate [extracellular] -> (S)-malate [cytoplasm] + H+ [extracellular]. antiport: (S)-malate vs H+ [e]<=>[c], encoded by KLMA_20795.
- (S)-malate [cytoplasm] + H+ [extracellular] -> H+ [cytoplasm] + (S)-malate [extracellular]. antiport: (S)-malate vs H+ [e]<=>[c], encoded by KLMA_20485.
- H+ [cytoplasm] + (S)-malate [extracellular] -> (S)-malate [cytoplasm] + H+ [extracellular]. antiport: (S)-malate vs H+ [e]<=>[c], encoded by KLMA_20485.
- (S)-malate [cytoplasm] + H+ [extracellular] -> H+ [cytoplasm] + (S)-malate [extracellular]. antiport: (S)-malate vs H+ [e]<=>[c], encoded by KLMA_50433.
- H+ [cytoplasm] + (S)-malate [extracellular] -> (S)-malate [cytoplasm] + H+ [extracellular]. antiport: (S)-malate vs H+ [e]<=>[c], encoded by KLMA_50433.
- (S)-malate [cytoplasm] + H+ [extracellular] -> H+ [cytoplasm] + (S)-malate [extracellular]. antiport: (S)-malate vs H+ [e]<=>[c], encoded by KLMA_80068.
- H+ [cytoplasm] + (S)-malate [extracellular] -> (S)-malate [cytoplasm] + H+ [extracellular]. antiport: (S)-malate vs H+ [e]<=>[c], encoded by KLMA_80068.
- (S)-malate [cytoplasm] + H+ [extracellular] + isocitrate [extracellular] -> H+ [cytoplasm] + isocitrate [cytoplasm] + (S)-malate [extracellular]. antiport: (S)-malate vs isocitrate,H+ [e]<=>[c], encoded by KLMA_80068.
- H+ [cytoplasm] + isocitrate [cytoplasm] + (S)-malate [extracellular] -> (S)-malate [cytoplasm] + H+ [extracellular] + isocitrate [extracellular]. antiport: (S)-malate vs isocitrate,H+ [e]<=>[c], encoded by KLMA_80068.
- (S)-malate [cytoplasm] + H+ [extracellular] + isocitrate [extracellular] -> H+ [cytoplasm] + isocitrate [cytoplasm] + (S)-malate [extracellular]. antiport: (S)-malate vs isocitrate,H+ [e]<=>[c], encoded by KLMA_70354.
- H+ [cytoplasm] + isocitrate [cytoplasm] + (S)-malate [extracellular] -> (S)-malate [cytoplasm] + H+ [extracellular] + isocitrate [extracellular]. antiport: (S)-malate vs isocitrate,H+ [e]<=>[c], encoded by KLMA_70354.
- (S)-malate [cytoplasm] + H+ [extracellular] + isocitrate [extracellular] -> H+ [cytoplasm] + isocitrate [cytoplasm] + (S)-malate [extracellular]. antiport: (S)-malate vs isocitrate,H+ [e]<=>[c], encoded by KLMA_60531.
- H+ [cytoplasm] + isocitrate [cytoplasm] + (S)-malate [extracellular] -> (S)-malate [cytoplasm] + H+ [extracellular] + isocitrate [extracellular]. antiport: (S)-malate vs isocitrate,H+ [e]<=>[c], encoded by KLMA_60531.
- (S)-malate [cytoplasm] + H+ [extracellular] + isocitrate [extracellular] -> H+ [cytoplasm] + isocitrate [cytoplasm] + (S)-malate [extracellular]. antiport: (S)-malate vs isocitrate,H+ [e]<=>[c], encoded by KLMA_80106.
- H+ [cytoplasm] + isocitrate [cytoplasm] + (S)-malate [extracellular] -> (S)-malate [cytoplasm] + H+ [extracellular] + isocitrate [extracellular]. antiport: (S)-malate vs isocitrate,H+ [e]<=>[c], encoded by KLMA_80106.
- (S)-malate [cytoplasm] + H+ [extracellular] + isocitrate [extracellular] -> H+ [cytoplasm] + isocitrate [cytoplasm] + (S)-malate [extracellular]. antiport: (S)-malate vs isocitrate,H+ [e]<=>[c], encoded by KLMA_60041.
- H+ [cytoplasm] + isocitrate [cytoplasm] + (S)-malate [extracellular] -> (S)-malate [cytoplasm] + H+ [extracellular] + isocitrate [extracellular]. antiport: (S)-malate vs isocitrate,H+ [e]<=>[c], encoded by KLMA_60041.
- (S)-malate [cytoplasm] + H+ [extracellular] + isocitrate [extracellular] -> H+ [cytoplasm] + isocitrate [cytoplasm] + (S)-malate [extracellular]. antiport: (S)-malate vs isocitrate,H+ [e]<=>[c], encoded by KLMA_30093.
- H+ [cytoplasm] + isocitrate [cytoplasm] + (S)-malate [extracellular] -> (S)-malate [cytoplasm] + H+ [extracellular] + isocitrate [extracellular]. antiport: (S)-malate vs isocitrate,H+ [e]<=>[c], encoded by KLMA_30093.
- (S)-malate [cytoplasm] + H+ [extracellular] + isocitrate [extracellular] -> H+ [cytoplasm] + isocitrate [cytoplasm] + (S)-malate [extracellular]. antiport: (S)-malate vs isocitrate,H+ [e]<=>[c], encoded by KLMA_20795.
- H+ [cytoplasm] + isocitrate [cytoplasm] + (S)-malate [extracellular] -> (S)-malate [cytoplasm] + H+ [extracellular] + isocitrate [extracellular]. antiport: (S)-malate vs isocitrate,H+ [e]<=>[c], encoded by KLMA_20795.
- (S)-malate [cytoplasm] + H+ [extracellular] + isocitrate [extracellular] -> H+ [cytoplasm] + isocitrate [cytoplasm] + (S)-malate [extracellular]. antiport: (S)-malate vs isocitrate,H+ [e]<=>[c], encoded by KLMA_20485.
- H+ [cytoplasm] + isocitrate [cytoplasm] + (S)-malate [extracellular] -> (S)-malate [cytoplasm] + H+ [extracellular] + isocitrate [extracellular]. antiport: (S)-malate vs isocitrate,H+ [e]<=>[c], encoded by KLMA_20485.
- (S)-malate [cytoplasm] + H+ [extracellular] + isocitrate [extracellular] -> H+ [cytoplasm] + isocitrate [cytoplasm] + (S)-malate [extracellular]. antiport: (S)-malate vs isocitrate,H+ [e]<=>[c], encoded by KLMA_20592.
- H+ [cytoplasm] + isocitrate [cytoplasm] + (S)-malate [extracellular] -> (S)-malate [cytoplasm] + H+ [extracellular] + isocitrate [extracellular]. antiport: (S)-malate vs isocitrate,H+ [e]<=>[c], encoded by KLMA_20592.
- (S)-malate [cytoplasm] + H+ [extracellular] + isocitrate [extracellular] -> H+ [cytoplasm] + isocitrate [cytoplasm] + (S)-malate [extracellular]. antiport: (S)-malate vs isocitrate,H+ [e]<=>[c], encoded by KLMA_50433.
- H+ [cytoplasm] + isocitrate [cytoplasm] + (S)-malate [extracellular] -> (S)-malate [cytoplasm] + H+ [extracellular] + isocitrate [extracellular]. antiport: (S)-malate vs isocitrate,H+ [e]<=>[c], encoded by KLMA_50433.
- (S)-malate [cytoplasm] + phosphate [extracellular] -> phosphate [cytoplasm] + (S)-malate [extracellular]. antiport: (S)-malate vs phosphate [c]<=>[e], encoded by KLMA_60531.
- phosphate [cytoplasm] + (S)-malate [extracellular] -> (S)-malate [cytoplasm] + phosphate [extracellular]. antiport: (S)-malate vs phosphate [c]<=>[e], encoded by KLMA_60531.
- (S)-malate [cytoplasm] + phosphate [extracellular] -> phosphate [cytoplasm] + (S)-malate [extracellular]. antiport: (S)-malate vs phosphate [c]<=>[e], encoded by KLMA_30093.
- phosphate [cytoplasm] + (S)-malate [extracellular] -> (S)-malate [cytoplasm] + phosphate [extracellular]. antiport: (S)-malate vs phosphate [c]<=>[e], encoded by KLMA_30093.
- (S)-malate [cytoplasm] + phosphate [extracellular] -> phosphate [cytoplasm] + (S)-malate [extracellular]. antiport: (S)-malate vs phosphate [c]<=>[e], encoded by KLMA_20795.
- phosphate [cytoplasm] + (S)-malate [extracellular] -> (S)-malate [cytoplasm] + phosphate [extracellular]. antiport: (S)-malate vs phosphate [c]<=>[e], encoded by KLMA_20795.
- (S)-malate [cytoplasm] + phosphate [extracellular] -> phosphate [cytoplasm] + (S)-malate [extracellular]. antiport: (S)-malate vs phosphate [c]<=>[e], encoded by KLMA_20485.
- phosphate [cytoplasm] + (S)-malate [extracellular] -> (S)-malate [cytoplasm] + phosphate [extracellular]. antiport: (S)-malate vs phosphate [c]<=>[e], encoded by KLMA_20485.
- (S)-malate [cytoplasm] + phosphate [extracellular] -> phosphate [cytoplasm] + (S)-malate [extracellular]. antiport: (S)-malate vs phosphate [c]<=>[e], encoded by KLMA_50433.
- phosphate [cytoplasm] + (S)-malate [extracellular] -> (S)-malate [cytoplasm] + phosphate [extracellular]. antiport: (S)-malate vs phosphate [c]<=>[e], encoded by KLMA_50433.
- (S)-malate [cytoplasm] + phosphate [mitochondrion] -> phosphate [cytoplasm] + (S)-malate [mitochondrion]. antiport: (S)-malate vs phosphate [m]<=>[c], encoded by KLMA_60531.
- phosphate [cytoplasm] + (S)-malate [mitochondrion] -> (S)-malate [cytoplasm] + phosphate [mitochondrion]. antiport: (S)-malate vs phosphate [m]<=>[c], encoded by KLMA_60531.
- (S)-malate [cytoplasm] + phosphate [mitochondrion] -> phosphate [cytoplasm] + (S)-malate [mitochondrion]. antiport: (S)-malate vs phosphate [m]<=>[c], encoded by KLMA_30093.
- phosphate [cytoplasm] + (S)-malate [mitochondrion] -> (S)-malate [cytoplasm] + phosphate [mitochondrion]. antiport: (S)-malate vs phosphate [m]<=>[c], encoded by KLMA_30093.
- (S)-malate [cytoplasm] + phosphate [mitochondrion] -> phosphate [cytoplasm] + (S)-malate [mitochondrion]. antiport: (S)-malate vs phosphate [m]<=>[c], encoded by KLMA_20795.
- phosphate [cytoplasm] + (S)-malate [mitochondrion] -> (S)-malate [cytoplasm] + phosphate [mitochondrion]. antiport: (S)-malate vs phosphate [m]<=>[c], encoded by KLMA_20795.
- (S)-malate [cytoplasm] + phosphate [mitochondrion] -> phosphate [cytoplasm] + (S)-malate [mitochondrion]. antiport: (S)-malate vs phosphate [m]<=>[c], encoded by KLMA_20485.
- phosphate [cytoplasm] + (S)-malate [mitochondrion] -> (S)-malate [cytoplasm] + phosphate [mitochondrion]. antiport: (S)-malate vs phosphate [m]<=>[c], encoded by KLMA_20485.
- (S)-malate [cytoplasm] + phosphate [mitochondrion] -> phosphate [cytoplasm] + (S)-malate [mitochondrion]. antiport: (S)-malate vs phosphate [m]<=>[c], encoded by KLMA_50433.
- phosphate [cytoplasm] + (S)-malate [mitochondrion] -> (S)-malate [cytoplasm] + phosphate [mitochondrion]. antiport: (S)-malate vs phosphate [m]<=>[c], encoded by KLMA_50433.
- (S)-malate [cytoplasm] -> (S)-malate [extracellular]. diffusion: (S)-malate [c]<=>[e], encoded by KLMA_20691.
- (S)-malate [extracellular] -> (S)-malate [cytoplasm]. diffusion: (S)-malate [c]<=>[e], encoded by KLMA_20691.
- (S)-malate [cytoplasm] -> (S)-malate [extracellular]. diffusion: (S)-malate [c]<=>[e], encoded by KLMA_60040.
- (S)-malate [extracellular] -> (S)-malate [cytoplasm]. diffusion: (S)-malate [c]<=>[e], encoded by KLMA_60040.
- (S)-malate [cytoplasm] -> (S)-malate [extracellular]. diffusion: (S)-malate [c]<=>[e], encoded by KLMA_20459.
- (S)-malate [extracellular] -> (S)-malate [cytoplasm]. diffusion: (S)-malate [c]<=>[e], encoded by KLMA_20459.
- (S)-malate [cytoplasm] -> (S)-malate [extracellular]. diffusion: (S)-malate [c]<=>[e], encoded by KLMA_80367.
- (S)-malate [extracellular] -> (S)-malate [cytoplasm]. diffusion: (S)-malate [c]<=>[e], encoded by KLMA_80367.
- (S)-malate [cytoplasm] -> (S)-malate [extracellular]. diffusion: (S)-malate [c]<=>[e], encoded by KLMA_50592.
- (S)-malate [extracellular] -> (S)-malate [cytoplasm]. diffusion: (S)-malate [c]<=>[e], encoded by KLMA_50592.
- (S)-malate [cytoplasm] -> (S)-malate [extracellular]. diffusion: (S)-malate [c]<=>[e], encoded by KLMA_10712.
- (S)-malate [extracellular] -> (S)-malate [cytoplasm]. diffusion: (S)-malate [c]<=>[e], encoded by KLMA_10712.
- (S)-malate [cytoplasm] -> (S)-malate [extracellular]. diffusion: (S)-malate [c]<=>[e], encoded by KLMA_50274.
- (S)-malate [extracellular] -> (S)-malate [cytoplasm]. diffusion: (S)-malate [c]<=>[e], encoded by KLMA_50274.
- H+ [cytoplasm] + isocitrate [extracellular] -> isocitrate [cytoplasm] + H+ [extracellular]. antiport: H+ vs isocitrate [c]<=>[e], encoded by KLMA_30093.
- isocitrate [cytoplasm] + H+ [extracellular] -> H+ [cytoplasm] + isocitrate [extracellular]. antiport: H+ vs isocitrate [c]<=>[e], encoded by KLMA_30093.
- H+ [cytoplasm] + isocitrate [extracellular] -> isocitrate [cytoplasm] + H+ [extracellular]. antiport: H+ vs isocitrate [c]<=>[e], encoded by KLMA_20795.
- isocitrate [cytoplasm] + H+ [extracellular] -> H+ [cytoplasm] + isocitrate [extracellular]. antiport: H+ vs isocitrate [c]<=>[e], encoded by KLMA_20795.
- H+ [cytoplasm] + isocitrate [extracellular] -> isocitrate [cytoplasm] + H+ [extracellular]. antiport: H+ vs isocitrate [c]<=>[e], encoded by KLMA_80068.
- isocitrate [cytoplasm] + H+ [extracellular] -> H+ [cytoplasm] + isocitrate [extracellular]. antiport: H+ vs isocitrate [c]<=>[e], encoded by KLMA_80068.
- phosphoenolpyruvate [cytoplasm] + H+ [extracellular] + isocitrate [extracellular] -> H+ [cytoplasm] + isocitrate [cytoplasm] + phosphoenolpyruvate [extracellular]. antiport: H+, isocitrate vs phosphoenolpyruvate [e]<=>[c], encoded by KLMA_80068.
- H+ [cytoplasm] + isocitrate [cytoplasm] + phosphoenolpyruvate [extracellular] -> phosphoenolpyruvate [cytoplasm] + H+ [extracellular] + isocitrate [extracellular]. antiport: H+, isocitrate vs phosphoenolpyruvate [e]<=>[c], encoded by KLMA_80068.
- phosphoenolpyruvate [cytoplasm] + H+ [extracellular] + citrate [extracellular] -> H+ [cytoplasm] + citrate [cytoplasm] + phosphoenolpyruvate [extracellular]. antiport: citrate, H+ vs phosphoenolpyruvate [e]<=>[c], encoded by KLMA_80068.
- citrate [cytoplasm] + H+ [extracellular] -> H+ [cytoplasm] + citrate [extracellular]. antiport: citrate vs H+ [e]<=>[c], encoded by KLMA_70354.
- H+ [extracellular] + citrate [extracellular] -> H+ [cytoplasm] + citrate [cytoplasm]. symport: citrate, H+ [e]=>[c], encoded by KLMA_40419.
- citrate [cytoplasm] + H+ [extracellular] -> H+ [cytoplasm] + citrate [extracellular]. antiport: citrate vs H+ [e]<=>[c], encoded by KLMA_60531.
- H+ [cytoplasm] + citrate [extracellular] -> citrate [cytoplasm] + H+ [extracellular]. antiport: citrate vs H+ [e]<=>[c], encoded by KLMA_70354.
- citrate [cytoplasm] + H+ [extracellular] -> H+ [cytoplasm] + citrate [extracellular]. antiport: citrate vs H+ [e]<=>[c], encoded by KLMA_60041.
- H+ [cytoplasm] + citrate [extracellular] -> citrate [cytoplasm] + H+ [extracellular]. antiport: citrate vs H+ [e]<=>[c], encoded by KLMA_60531.
- citrate [cytoplasm] + H+ [extracellular] -> H+ [cytoplasm] + citrate [extracellular]. antiport: citrate vs H+ [e]<=>[c], encoded by KLMA_30093.
- H+ [cytoplasm] + citrate [extracellular] -> citrate [cytoplasm] + H+ [extracellular]. antiport: citrate vs H+ [e]<=>[c], encoded by KLMA_60041.
- citrate [cytoplasm] + H+ [extracellular] -> H+ [cytoplasm] + citrate [extracellular]. antiport: citrate vs H+ [e]<=>[c], encoded by KLMA_20795.
- H+ [cytoplasm] + citrate [extracellular] -> citrate [cytoplasm] + H+ [extracellular]. antiport: citrate vs H+ [e]<=>[c], encoded by KLMA_30093.
- citrate [cytoplasm] + H+ [extracellular] -> H+ [cytoplasm] + citrate [extracellular]. antiport: citrate vs H+ [e]<=>[c], encoded by KLMA_20485.
- H+ [cytoplasm] + citrate [extracellular] -> citrate [cytoplasm] + H+ [extracellular]. antiport: citrate vs H+ [e]<=>[c], encoded by KLMA_20795.
- citrate [cytoplasm] + H+ [extracellular] -> H+ [cytoplasm] + citrate [extracellular]. antiport: citrate vs H+ [e]<=>[c], encoded by KLMA_50433.
- H+ [cytoplasm] + citrate [extracellular] -> citrate [cytoplasm] + H+ [extracellular]. antiport: citrate vs H+ [e]<=>[c], encoded by KLMA_20485.
- citrate [cytoplasm] + H+ [extracellular] -> H+ [cytoplasm] + citrate [extracellular]. antiport: citrate vs H+ [e]<=>[c], encoded by KLMA_80068.
- H+ [cytoplasm] + citrate [extracellular] -> citrate [cytoplasm] + H+ [extracellular]. antiport: citrate vs H+ [e]<=>[c], encoded by KLMA_50433.
- H+ [cytoplasm] + citrate [cytoplasm] + phosphoenolpyruvate [extracellular] -> phosphoenolpyruvate [cytoplasm] + H+ [extracellular] + citrate [extracellular]. antiport: citrate, H+ vs phosphoenolpyruvate [e]<=>[c], encoded by KLMA_80068.
- H+ [cytoplasm] + citrate [extracellular] -> citrate [cytoplasm] + H+ [extracellular]. antiport: citrate vs H+ [e]<=>[c], encoded by KLMA_80068.
- H+ [cytoplasm] + citrate [cytoplasm] + phosphoenolpyruvate [extracellular] -> phosphoenolpyruvate [cytoplasm] + H+ [extracellular] + citrate [extracellular]. antiport: citrate, H+ vs phosphoenolpyruvate [e]<=>[c], encoded by KLMA_70354.

Subsystem: Transport